Cardiolipin Biosynthesis CL(22:5(7Z,10Z,13Z,16Z,19Z)/18:4(6Z,9Z,12Z,15Z)/22:5(7Z,10Z,13Z,16Z,19Z)/16:1(9Z)) (SMP0327516)

Organism: Mus musculus
Category: Metabolite Pathway / Metabolic

Summary
Cardiolipin (CL) is an important component of the inner mitochondrial membrane where it constitutes about 20% of the total lipid composition. It is essential for the optimal function of numerous enzymes that are involved in mitochondrial energy metabolism (Wikipedia). Cardiolipin biosynthesis occurs mainly in the mitochondria, but there also exists an alternative synthesis route for CDP-diacylglycerol that takes place in the endoplasmic reticulum. This second route may supplement this pathway. All membrane-localized enzymes are coloured dark green in the image. First, dihydroxyacetone phosphate (or glycerone phosphate) from glycolysis is used by the cytosolic enzyme glycerol-3-phosphate dehydrogenase [NAD(+)] to synthesize sn-glycerol 3-phosphate. Second, the mitochondrial outer membrane enzyme glycerol-3-phosphate acyltransferase esterifies an acyl-group to the sn-1 position of sn-glycerol 3-phosphate to form 1-acyl-sn-glycerol 3-phosphate (lysophosphatidic acid or LPA). Third, the enzyme 1-acyl-sn-glycerol-3-phosphate acyltransferase converts LPA into phosphatidic acid (PA or 1,2-diacyl-sn-glycerol 3-phosphate) by esterifying an acyl-group to the sn-2 position of the glycerol backbone. PA is then transferred to the inner mitochondrial membrane to continue cardiolipin synthesis. Fourth, magnesium-dependent phosphatidate cytidylyltransferase catalyzes the conversion of PA into CDP-diacylglycerol. Fifth, CDP-diacylglycerol--glycerol-3-phosphate 3-phosphatidyltransferase synthesizes phosphatidylglycerophosphate (PGP). Sixth, phosphatidylglycerophosphatase and protein-tyrosine phosphatase dephosphorylates PGP to form phosphatidylglycerol (PG). Last, cardiolipin synthase catalyzes the synthesis of cardiolipin by transferring a phosphatidyl group from a second CDP-diacylglycerol to PG. It requires a divalent metal cation cofactor.

References
PMID 3027100, PMID 3755721, PMID 3015943, PMID 1721057, PMID 16682971, PMID 16141072